consensus_com (YunliEricHsieh/IMIC): Reactions with no subsystem (part 8 of 162)
Organism: an organism or community that the file does not name
46886 reactions and 11786 genes.

1361. glutaredoxin reductase
   Oxidized glutathione + glutaredoxin (reduced)-c0 → 2 Reduced glutathione + glutaredoxin (oxidized)-c0  (c 13)
   Genes: HLV40_RS09005

1362. Glutathione:protein-disulfide oxidoreductase
   2 Reduced glutathione + Insulin-c0 → Oxidized glutathione + Insulin dithiol-c0  (c 13)
   Genes: HLV40_RS08410

1363. glutathione:NADP+ oxidoreductase_c
   2 Reduced glutathione + Nicotinamide adenine dinucleotide phosphate → H+ + Oxidized glutathione + Nicotinamide adenine dinucleotide phosphate - reduced  (c 13)
   Genes: HLV40_RS16030

1364. glutathione:protein-disulfide oxidoreductase
   2 Reduced glutathione + Protein disulfide-c0 → Oxidized glutathione + Protein dithiol-c0  (c 13)
   Genes: HLV40_RS02005

1365. GcpE protein; nuclear gene for chloroplast product
   2-C-methyl-D-erythritol 2,4-cyclodiphosphate + Protein dithiol-c0 → 1-hydroxy-2-methyl-2-(E)-butenyl 4-diphosphate + H2O + Protein disulfide-c0  (c 13)
   Genes: HLV40_RS05075 or HLV40_RS12430

1366. 1-hydroxy-2-methyl-2-(E)-butenyl 4-diphosphate reductase (ipdp)
   H+ + Nicotinamide adenine dinucleotide - reduced + 1-hydroxy-2-methyl-2-(E)-butenyl 4-diphosphate → Nicotinamide adenine dinucleotide + Isopentenyl diphosphate + H2O  (c 13)
   Genes: HLV40_RS03115 or HLV40_RS10005 or HLV40_RS14425

1367. Isopentenyl-diphosphate D-isomerase
   Isopentenyl diphosphate → Dimethylallyl diphosphate  (c 13)
   Genes: HLV40_RS00695 or HLV40_RS11725

1368. Isopentenyl-diphosphate D-isomerase
   Dimethylallyl diphosphate → Isopentenyl diphosphate  (c 13)
   Genes: HLV40_RS14415 and HLV40_RS14420

1369. Undecaprenyl diphosphate synthase
   H+ + Farnesyl diphosphate + 8 Isopentenyl diphosphate → 8 Diphosphate + Undecaprenyl diphosphate  (c 13)

1370. Undecaprenyl-diphosphatase
   Undecaprenyl diphosphate + H2O → H+ + Undecaprenyl phosphate + Phosphate  (c 13)
   Genes: HLV40_RS05670

1371. (2E,6E)-farnesyl-diphosphate:isopentenyl-diphosphate cistransferase (adding 8 isopentenyl units)
   trans,trans,cis-Geranylgeranyl diphosphate-c0 + 7 Isopentenyl diphosphate → 7 H+ + 7 Diphosphate + Bactoprenyl diphosphate-c0  (c 13)
   Genes: HLV40_RS03995

1372. (E)-octaprenyl-diphosphate:isopentenyl-diphosphate octaprenyltranstransferase
   All-trans-Octaprenyl diphosphate + Isopentenyl diphosphate → H+ + Diphosphate + Solanesyl diphosphate-c0  (c 13)
   Genes: HLV40_RS08140

1373. solanesyl-diphosphate:4-hydroxybenzoate nonaprenyltransferase
   4-Hydroxybenzoate + Solanesyl diphosphate-c0 → H+ + Diphosphate + Nonaprenyl-4-hydroxybenzoate-c0  (c 13)
   Genes: HLV40_RS05510

1374. (2E,6E)-farnesyl-diphosphate:isopentenyl-diphosphate farnesyltranstransferase (adding 7 isopentenyl units)
   Farnesyl diphosphate + 7 Isopentenyl diphosphate → 7 H+ + 7 Diphosphate + all trans Decaprenyl diphosphate-c0  (c 13)
   Genes: HLV40_RS06290 or HLV40_RS13760

1375. Di-trans-poly-cis-decaprenylcistransferase
   all trans Decaprenyl diphosphate-c0 + Isopentenyl diphosphate → H+ + Diphosphate + Bactoprenyl diphosphate-c0  (c 13)
   Genes: HLV40_RS05670

1376. geranyl-diphosphate:isopentenyl-diphosphate transtransferase (adding 7 isopentenyl units)
   Geranyl diphosphate + 7 Isopentenyl diphosphate → 7 H+ + 7 Diphosphate + Solanesyl diphosphate-c0  (c 13)
   Genes: HLV40_RS12835

1377. ditrans,hexacis-nonaprenyl-diphosphate:isopentenyl-diphosphate
   ditrans,hexacis-Nonaprenyl diphosphate-c0 + Isopentenyl diphosphate → 3 H+ + Diphosphate + all trans Decaprenyl diphosphate-c0  (c 13)
   Genes: HLV40_RS05670

1378. ditrans,pentacis-octaprenyl-diphosphate:isopentenyl-diphosphate
   ditrans,pentacis-Octaprenyl diphosphate-c0 + Isopentenyl diphosphate → H+ + Diphosphate + ditrans,hexacis-Nonaprenyl diphosphate-c0  (c 13)
   Genes: HLV40_RS05670

1379. ditrans,tetracis-heptaprenyl-diphosphate:isopentenyl-diphosphate
   ditrans,tetracis-Heptaprenyl diphosphate-c0 + Isopentenyl diphosphate → H+ + Diphosphate + ditrans,pentacis-Octaprenyl diphosphate-c0  (c 13)
   Genes: HLV40_RS00235 or HLV40_RS03530 or HLV40_RS04555 or HLV40_RS04580 or HLV40_RS05375 or HLV40_RS09930 or HLV40_RS10285 or HLV40_RS10705 or HLV40_RS11035 or HLV40_RS11535 or HLV40_RS12360 or HLV40_RS14380 or HLV40_RS15635

1380. ditrans,tricis-hexaprenyl-diphosphate:isopentenyl-diphosphate
   ditrans,tricis-Hexaprenyl diphosphate-c0 + Isopentenyl diphosphate → H+ + Diphosphate + ditrans,tetracis-Heptaprenyl diphosphate-c0  (c 13)
   Genes: HLV40_RS05670

1381. ditrans,dicis-pentaprenyl-diphosphate:isopentenyl-diphosphate
   ditrans,dicis-Pentaprenyl diphosphate-c0 + Isopentenyl diphosphate → H+ + Diphosphate + ditrans,tricis-Hexaprenyl diphosphate-c0  (c 13)
   Genes: HLV40_RS05670

1382. trans,trans,cis-geranylgeranyl-diphosphate:isopentenyl-diphosphate
   H+ + trans,trans,cis-Geranylgeranyl diphosphate-c0 + Isopentenyl diphosphate → Diphosphate + ditrans,dicis-Pentaprenyl diphosphate-c0  (c 13)
   Genes: HLV40_RS14790

1383. Farnesyl diphosphate:Isopentenyl diphosphate farnesyl cistransferase_c
   Farnesyl diphosphate + Isopentenyl diphosphate → H+ + Diphosphate + trans,trans,cis-Geranylgeranyl diphosphate-c0  (c 13)
   Genes: HLV40_RS12450 and HLV40_RS03505

1384. isopentenyl-diphosphate:NAD(P)+ oxidoreductase
   H+ + 1-hydroxy-2-methyl-2-(E)-butenyl 4-diphosphate + Nicotinamide adenine dinucleotide phosphate - reduced → Nicotinamide adenine dinucleotide phosphate + Isopentenyl diphosphate + H2O  (c 13)
   Genes: HLV40_RS02200 and HLV40_RS12235 and HLV40_RS15525

1385. dimethyallyl diphosphate:NADP+ oxidoreductase
   H+ + 1-hydroxy-2-methyl-2-(E)-butenyl 4-diphosphate + Nicotinamide adenine dinucleotide phosphate - reduced → Dimethylallyl diphosphate + Nicotinamide adenine dinucleotide phosphate + H2O  (c 13)
   Genes: HLV40_RS06635

1386. rxn43581_c
   1-hydroxy-2-methyl-2-(E)-butenyl 4-diphosphate + H2O + Oxidized-flavodoxins → 2 H+ + 2-C-methyl-D-erythritol 2,4-cyclodiphosphate + Reduced-flavodoxins  (c 13)
   Genes: HLV40_RS10650

1387. rxn43581_c
   2 H+ + 2-C-methyl-D-erythritol 2,4-cyclodiphosphate + Reduced-flavodoxins → 1-hydroxy-2-methyl-2-(E)-butenyl 4-diphosphate + H2O + Oxidized-flavodoxins  (c 13)
   Genes: HLV40_RS10650

1388. 2C-methyl-D-erythritol 2,4 cyclodiphosphate dehydratase
   H+ + Nicotinamide adenine dinucleotide - reduced + 2-C-methyl-D-erythritol 2,4-cyclodiphosphate → 1-hydroxy-2-methyl-2-(E)-butenyl 4-diphosphate + Nicotinamide adenine dinucleotide + H2O  (c 13)
   Genes: HLV40_RS03355 or HLV40_RS04225

1389. (E)-4-hydroxy-3-methylbut-2-enyl-diphosphate synthase
   2 H+ + 2-C-methyl-D-erythritol 2,4-cyclodiphosphate + 2 Reduced ferredoxin → 2 Oxidized ferredoxin + 1-hydroxy-2-methyl-2-(E)-butenyl 4-diphosphate + H2O  (c 13)
   Genes: HLV40_RS08875

1390. protein-dithiol:NADP+ oxidoreductase_c
   H+ + Nicotinamide adenine dinucleotide phosphate - reduced + Protein disulfide-c0 → Nicotinamide adenine dinucleotide phosphate + Protein dithiol-c0  (c 13)
   Genes: HLV40_RS03345 and HLV40_RS08085

1391. protein-dithiol:NADP+ oxidoreductase_c
   Nicotinamide adenine dinucleotide phosphate + Protein dithiol-c0 → H+ + Nicotinamide adenine dinucleotide phosphate - reduced + Protein disulfide-c0  (c 13)
   Genes: HLV40_RS10200

1392. ribonucleoside-diphosphate reductase (ADP) (glutaredoxin)_c
   DADP + H2O + glutaredoxin (oxidized)-c0 → ADP + glutaredoxin (reduced)-c0  (c 13)
   Genes: HLV40_RS08905 and HLV40_RS10825

1393. ribonucleoside-diphosphate reductase (CDP) (glutaredoxin)_c
   CDP + glutaredoxin (reduced)-c0 → DCDP + H2O + glutaredoxin (oxidized)-c0  (c 13)
   Genes: HLV40_RS05675

1394. Cytidylate kinase (dCMP)
   ADP + DCDP → DCMP + ATP  (c 13)
   Genes: HLV40_RS02010

1395. Cytidylate kinase (dCMP)
   DCMP + ATP → ADP + DCDP  (c 13)
   Genes: HLV40_RS02010

1396. Adenylate kinase
   CDP + DCDP → CTP + DCMP  (c 13)
   Genes: HLV40_RS07315

1397. Adenylate kinase
   CTP + DCMP → CDP + DCDP  (c 13)
   Genes: HLV40_RS07315

1398. Ribonucleoside-diphosphate reductase (CDP) (glutaredoxin)
   CDP + Glutaredoxin (reduced) → DCDP + H2O + Glutaredoxin (oxidized)  (c 13)
   Genes: HLV40_RS13595 or HLV40_RS14535 or (HLV40_RS04445 and HLV40_RS04450) or (HLV40_RS06135 and HLV40_RS06140) or (HLV40_RS06135 and HLV40_RS06140 and HLV40_RS09325) or (HLV40_RS06135 and HLV40_RS06140 and HLV40_RS14535)

1399. ribonucleoside-diphosphate reductase (CDP) (glutaredoxin)_c
   DCDP + H2O + glutaredoxin (oxidized)-c0 → CDP + glutaredoxin (reduced)-c0  (c 13)
   Genes: HLV40_RS08905 and HLV40_RS10825

1400. Pyruvate kinase(4); CTP:pyruvate 2-O-phosphotransferase
   H+ + CDP + Phosphoenolpyruvate → CTP + Pyruvate  (c 13)
   Genes: HLV40_RS08445

1401. CDP-diacylglycerol synthetase (n-C12:0); CDP-diacylglycerol synthetase (n-C12:0)_c
   H+ + CTP + 1,2-didodecanoyl-sn-glycerol 3-phosphate → Diphosphate + CDP-1,2-didodecanoylglycerol  (c 13)
   Genes: HLV40_RS05675

1402. Phosphatidylglycerol synthase (n-C12:0)
   CDP-1,2-didodecanoylglycerol + Glycerol 3-phosphate → CMP + Phosphatidylglycerophosphate (didodecanoyl, n-C12:0)  (c 13)
   Genes: HLV40_RS00840

1403. Phosphatidylglycerol phosphate phosphatase (n-C14:0)
   Phosphatidylglycerophosphate (didodecanoyl, n-C12:0) + H2O → Phosphatidylglycerol (didodecanoyl, n-C12:0) + Phosphate  (c 13)
   Genes: HLV40_RS13655

1404. phosphatidylglycerol phosphate phosphatase (periplasm, n-C14:0)
   Phosphatidylglycerophosphate (didodecanoyl, n-C12:0) + H2O → H+ + Phosphatidylglycerol didodecanoyl-c0 + Phosphate  (c 13)

1405. Phosphatidylserine syntase (n-C12:0)_c
   CDP-1,2-didodecanoylglycerol + L-Serine → 2 H+ + CMP + phosphatidylserine didodecanoyl-c0  (c 13)
   Genes: HLV40_RS07735 or HLV40_RS07735

1406. Phosphatidylserine decarboxylase (n-C12:0)
   2 H+ + phosphatidylserine didodecanoyl-c0 → CO2 + phosphatidylethanolamine didodecanoyl-c0  (c 13)
   Genes: HLV40_RS12805

1407. CDP-diacylglycerol synthetase (n-C14:0)
   H+ + CTP + 1,2-ditetradecanoyl-sn-glycerol 3-phosphate → Diphosphate + CDP-1,2-ditetradecanoylglycerol  (c 13)
   Genes: HLV40_RS05675

1408. Phosphatidylglycerol synthase (n-C14:0)
   Glycerol 3-phosphate + CDP-1,2-ditetradecanoylglycerol → H+ + CMP + Phosphatidylglycerophosphate (ditetradecanoyl, n-C14:0)  (c 13)
   Genes: HLV40_RS00840

1409. CDP-diacylglycerol synthetase (n-C14:1)
   H+ + CTP + 1,2-ditetradec-7-enoyl-sn-glycerol 3-phosphate → Diphosphate + CDP-1,2-ditetradec-7-enoylglycerol  (c 13)
   Genes: HLV40_RS05675

1410. Phosphatidylglycerol synthase (n-C14:1)
   Glycerol 3-phosphate + CDP-1,2-ditetradec-7-enoylglycerol → H+ + CMP + Phosphatidylglycerophosphate (ditetradec-7-enoyl, n-C14:1)  (c 13)
   Genes: HLV40_RS00840

1411. Phosphatidylglycerol phosphate phosphatase (n-C14:1)
   Phosphatidylglycerophosphate (ditetradec-7-enoyl, n-C14:1) + H2O → Phosphatidylglycerol (ditetradec-7-enoyl, n-C14:1) + Phosphate  (c 13)
   Genes: HLV40_RS13655

1412. phosphatidylglycerol phosphate phosphatase (periplasm, n-C14:1)
   Phosphatidylglycerophosphate (ditetradec-7-enoyl, n-C14:1) + H2O → H+ + Phosphatidylglycerol ditetradec-7-enoyl-c0 + Phosphate  (c 13)

1413. CDP-diacylglycerol synthetase (n-C16:0)
   H+ + CTP + 1,2-dihexadecanoyl-sn-glycerol 3-phosphate → Diphosphate + CDP-1,2-dihexadecanoylglycerol  (c 13)
   Genes: HLV40_RS05675

1414. Phosphatidylglycerol synthase (n-C16:0)
   CDP-1,2-dihexadecanoylglycerol + Glycerol 3-phosphate → H+ + CMP + Phosphatidylglycerophosphate (dihexadecanoyl, n-C16:0)  (c 13)
   Genes: HLV40_RS00840

1415. Phosphatidylglycerol phosphate phosphatase (n-C16:0)
   Phosphatidylglycerophosphate (dihexadecanoyl, n-C16:0) + H2O → Phosphatidylglycerol (dihexadecanoyl, n-C16:0) + Phosphate  (c 13)
   Genes: HLV40_RS13655

1416. CDP-diacylglycerol synthetase (n-C16:1)
   H+ + CTP + 1,2-dihexadec-9-enoyl-sn-glycerol 3-phosphate → Diphosphate + CDP-1,2-dihexadec-9-enoylglycerol  (c 13)
   Genes: HLV40_RS05675

1417. Phosphatidylglycerol synthase (n-C16:1)
   Glycerol 3-phosphate + CDP-1,2-dihexadec-9-enoylglycerol → H+ + CMP + Phosphatidylglycerophosphate (dihexadec-9-enoyl, n-C16:1)  (c 13)
   Genes: HLV40_RS00840

1418. Phosphatidylglycerol phosphate phosphatase (n-C16:1)
   Phosphatidylglycerophosphate (dihexadec-9-enoyl, n-C16:1) + H2O → Phosphatidylglycerol (dihexadec-9-enoyl, n-C16:1) + Phosphate  (c 13)
   Genes: HLV40_RS13655

1419. CDP-diacylglycerol synthetase (n-C18:0)
   H+ + CTP + 1,2-dioctadecanoyl-sn-glycerol 3-phosphate → Diphosphate + CDP-1,2-dioctadecanoylglycerol  (c 13)
   Genes: HLV40_RS05675

1420. Phosphatidylglycerol synthase (n-C18:0)
   Glycerol 3-phosphate + CDP-1,2-dioctadecanoylglycerol → H+ + CMP + Phosphatidylglycerophosphate (dioctadecanoyl, n-C18:0)  (c 13)
   Genes: HLV40_RS00840

1421. Phosphatidylglycerol phosphate phosphatase (n-C18:0)
   Phosphatidylglycerophosphate (dioctadecanoyl, n-C18:0) + H2O → Phosphatidylglycerol (dioctadecanoyl, n-C18:0) + Phosphate  (c 13)
   Genes: HLV40_RS13655

1422. CDP-diacylglycerol synthetase (n-C18:1)
   H+ + CTP + 1,2-dioctadec-11-enoyl-sn-glycerol 3-phosphate → Diphosphate + CDP-1,2-dioctadec-11-enoylglycerol  (c 13)
   Genes: none (spontaneous)

1423. Phosphatidylglycerol synthase (n-C18:1)
   Glycerol 3-phosphate + CDP-1,2-dioctadec-11-enoylglycerol → H+ + CMP + Phosphatidylglycerophosphate (dioctadec-11-enoyl, n-C18:1)  (c 13)
   Genes: HLV40_RS11335

1424. Phosphatidylglycerol phosphate phosphatase (n-C18:1)
   Phosphatidylglycerophosphate (dioctadec-11-enoyl, n-C18:1) + H2O → Phosphatidylglycerol (dioctadec-11-enoyl, n-C18:1) + Phosphate  (c 13)
   Genes: HLV40_RS13655

1425. phosphatidylglycerol phosphate phosphatase (periplasm, n-C18:1)
   Phosphatidylglycerophosphate (dioctadec-11-enoyl, n-C18:1) + H2O → H+ + Phosphatidylglycerol dioctadec-11-enoyl-c0 + Phosphate  (c 13)
   Genes: HLV40_RS00840

1426. DCTP deaminase
   H+ + CTP + H2O → UTP + Ammonia  (c 13)
   Genes: HLV40_RS01815

1427. CTP synthase  NH3
   UTP + ATP + Ammonia → 2 H+ + CTP + ADP + Phosphate  (c 13)
   Genes: HLV40_RS05915

1428. Nucleoside-triphosphatase (CTP)
   CTP + H2O → H+ + CDP + Phosphate  (c 13)
   Genes: HLV40_RS00615 or HLV40_RS04175

1429. 2'-Deoxycytidine diphosphate:oxidized-thioredoxin 2'-oxidoreductase
   CDP + Reduced thioredoxin → DCDP + trdox-c0 + H2O  (c 13)

1430. NADPH:oxidized-thioredoxin oxidoreductase
   H+ + trdox-c0 + Nicotinamide adenine dinucleotide phosphate - reduced → Nicotinamide adenine dinucleotide phosphate + Reduced thioredoxin  (c 13)
   Genes: HLV40_RS12310

1431. L methionine S oxide reductase  trdrd
   L Methionine S oxide + Reduced thioredoxin → Oxidized thioredoxin + L-Methionine + H2O  (c 13)
   Genes: HLV40_RS11555

1432. L methionine S oxide reductase  H2O2
   Hydrogen peroxide + L-Methionine → L Methionine S oxide + H2O  (c 13)
   Genes: HLV40_RS13535

1433. L-methionine:oxidized-thioredoxin S-oxidoreductase_c
   L Methionine S oxide + Reduced thioredoxin → trdox-c0 + L-Methionine + H2O  (c 13)
   Genes: HLV40_RS08905 and HLV40_RS10825

1434. 2'-Deoxyribonucleoside diphosphate:oxidized-thioredoxin 2'-oxidoreductase
   trdox-c0 + H2O + 2'-Deoxyribonucleoside diphosphate-c0 → Reduced thioredoxin + Ribonucleoside diphosphate-c0  (c 13)
   Genes: HLV40_RS00260 or HLV40_RS03760

1435. 2'-Deoxyribonucleoside diphosphate:oxidized-thioredoxin 2'-oxidoreductase
   Reduced thioredoxin + Ribonucleoside diphosphate-c0 → trdox-c0 + H2O + 2'-Deoxyribonucleoside diphosphate-c0  (c 13)
   Genes: HLV40_RS05705 or HLV40_RS11835

1436. L-methionine:oxidized-thioredoxin S-oxidoreductase_c
   trdox-c0 + L-Methionine + H2O → L Methionine S oxide + Reduced thioredoxin  (c 13)
   Genes: HLV40_RS04730

1437. Ribonucleoside-diphosphate reductase (ADP)
   ADP + Reduced thioredoxin → Oxidized thioredoxin + DADP + H2O  (c 13)
   Genes: HLV40_RS04445 or (HLV40_RS00870 and HLV40_RS04445) or (HLV40_RS04445 and HLV40_RS04450) or (HLV40_RS04445 and HLV40_RS15730) or (HLV40_RS00870 and HLV40_RS04445 and HLV40_RS04450) or (HLV40_RS04445 and HLV40_RS04450 and HLV40_RS15730)

1438. Deoxyadenylate kinase
   ADP + DADP → ATP + DAMP  (c 13)
   Genes: HLV40_RS08715

1439. 5'-nucleotidase (dAMP)
   DAMP + H2O → Deoxyadenosine + Phosphate  (c 13)
   Genes: HLV40_RS13170 or HLV40_RS13035 or HLV40_RS16165

1440. Purine-nucleoside phosphorylase (Deoxyadenosine)
   Deoxyadenosine + Phosphate → 2-Deoxy-D-ribose 1-phosphate + Adenine  (c 13)
   Genes: HLV40_RS01820

1441. Adenosine ribohydrolase
   Adenine + beta-D-Ribofuranose-c0 → Adenosine + H2O  (c 13)
   Genes: HLV40_RS01225 or HLV40_RS09675 and HLV40_RS13015

1442. Adenosine kinase
   Adenosine + ATP → H+ + ADP + AMP  (c 13)
   Genes: HLV40_RS06545

1443. Adenosine hydrolase
   Adenosine + H2O → D-Ribose + Adenine  (c 13)
   Genes: HLV40_RS03470

1444. Purine-nucleoside phosphorylase (Adenosine)
   Adenosine + Phosphate → Alpha-D-Ribose 1-phosphate + Adenine  (c 13)
   Genes: HLV40_RS01820

1445. Phosphopentomutase
   Alpha-D-Ribose 1-phosphate → Alpha-D-Ribose 5-phosphate  (c 13)
   Genes: HLV40_RS01825

1446. ATP:D-ribose-5-phosphate diphosphotransferase
   Alpha-D-Ribose 5-phosphate + ATP → H+ + 5-Phospho-alpha-D-ribose 1-diphosphate + AMP  (c 13)
   Genes: HLV40_RS00235 or HLV40_RS11535

1447. ATP phosphoribosyltransferase
   5-Phospho-alpha-D-ribose 1-diphosphate + ATP → Diphosphate + 1-(5-Phosphoribosyl)-ATP  (c 13)

1448. Phosphoribosyl-ATP pyrophosphatase
   1-(5-Phosphoribosyl)-ATP + H2O → H+ + Diphosphate + 1-(5-Phosphoribosyl)-AMP  (c 13)
   Genes: HLV40_RS16060

1449. Phosphoribosyl-AMP cyclohydrolase
   1-(5-Phosphoribosyl)-AMP + H2O → 1-(5-Phosphoribosyl)-5-[(5-phosphoribosylamino)methylideneamino]imidazole-4-carboxamide  (c 13)
   Genes: HLV40_RS12530

1450. 1-(5-phosphoribosyl)-5-[(5-phosphoribosylamino)methylideneamino)imidazole-4-carboxamide isomerase
   1-(5-Phosphoribosyl)-5-[(5-phosphoribosylamino)methylideneamino]imidazole-4-carboxamide → 5-[(5-phospho-1-deoxyribulos-1-ylamino)methylideneamino]-1-(5-phosphoribosyl)imidazole-4-carboxamide  (c 13)
   Genes: HLV40_RS11335

1451. Imidazole-glycerol-3-phosphate synthase
   5-[(5-phospho-1-deoxyribulos-1-ylamino)methylideneamino]-1-(5-phosphoribosyl)imidazole-4-carboxamide + L-Glutamine → H+ + 5-Amino-1-(5-Phospho-D-ribosyl)imidazole-4-carboxamide + D-erythro-1-(Imidazol-4-yl)glycerol 3-phosphate + L-Glutamate  (c 13)
   Genes: HLV40_RS16070

1452. adenine phosphoribosyltransferase
   H+ + Diphosphate + 5-Amino-1-(5-Phospho-D-ribosyl)imidazole-4-carboxamide → 5-Phospho-alpha-D-ribose 1-diphosphate + C04051-c0  (c 13)
   Genes: HLV40_RS01575 or HLV40_RS02505 or HLV40_RS03120 or HLV40_RS03140 or HLV40_RS03355 or HLV40_RS03510 or HLV40_RS03515 or HLV40_RS08195 or HLV40_RS10610 or HLV40_RS13560 or HLV40_RS15560

1453. Glutamine phosphoribosyldiphosphate amidotransferase
   5-Phospho-alpha-D-ribose 1-diphosphate + L-Glutamine + H2O → Diphosphate + 5-Phospho-beta-D-ribosylamine + L-Glutamate  (c 13)
   Genes: HLV40_RS14960

1454. 5-Phospho-D-ribosylamine:glycine ligase (ADP-forming)
   5-Phospho-beta-D-ribosylamine + Glycine + ATP → H+ + N1-(5-Phospho-D-ribosyl)glycinamide + ADP + Phosphate  (c 13)
   Genes: HLV40_RS01180

1455. L-glutamate:NAD+ oxidoreductase (transaminating)
   2 L-Glutamate + Nicotinamide adenine dinucleotide → H+ + Nicotinamide adenine dinucleotide - reduced + 2-Oxoglutarate + L-Glutamine  (c 13)
   Genes: HLV40_RS06720

1456. 3,4-Dihydroxy-L-phenylalanine:2-oxoglutarate aminotransferase
   2-Oxoglutarate + L-Dopa-c0 → 3-(3,4-Dihydroxyphenyl)pyruvate-c0 + L-Glutamate  (c 13)
   Genes: HLV40_RS03030

1457. 3,4-Dihydroxy-L-phenylalanine:2-oxoglutarate aminotransferase
   3-(3,4-Dihydroxyphenyl)pyruvate-c0 + L-Glutamate → 2-Oxoglutarate + L-Dopa-c0  (c 13)
   Genes: HLV40_RS09190

1458. 4-Trimethylammoniobutanoate,2-oxoglutarate:oxygen oxidoreductase (3-hydroxylating)
   2-Oxoglutarate + O2 + gamma-butyrobetaine-c0 → L-Carnitine + CO2 + Succinate  (c 13)
   Genes: HLV40_RS11165 and HLV40_RS11160

1459. Carnitine 3 dehydrogenase
   L-Carnitine + Nicotinamide adenine dinucleotide → H+ + Nicotinamide adenine dinucleotide - reduced + 3 dehydrocarnitine  (c 13)
   Genes: HLV40_RS10895

1460. Carnitine:NAD+ 3-oxidoreductase
   L-Carnitine + Nicotinamide adenine dinucleotide → H+ + Nicotinamide adenine dinucleotide - reduced + 3-Dehydrocarnitine-c0  (c 13)
   Genes: HLV40_RS08985 or HLV40_RS10030

1461. Carnitine:NAD+ 3-oxidoreductase
   H+ + Nicotinamide adenine dinucleotide - reduced + 3-Dehydrocarnitine-c0 → L-Carnitine + Nicotinamide adenine dinucleotide  (c 13)
   Genes: HLV40_RS11165 and HLV40_RS11160

1462. 3-Dehydroxycarnitine:oxygen oxidoreductase (3-hydroxylating)
   L-Carnitine → 3-Dehydroxycarnitine-c0  (c 13)
   Genes: HLV40_RS11015

1463. 3-Dehydroxycarnitine:oxygen oxidoreductase (3-hydroxylating)
   3-Dehydroxycarnitine-c0 → L-Carnitine  (c 13)
   Genes: HLV40_RS11015

1464. L-cysteate:2-oxoglutarate aminotransferase
   2-Oxoglutarate + L-Cysteate-c0 → 3-Sulfopyruvate-c0 + L-Glutamate  (c 13)
   Genes: HLV40_RS14055

1465. L-cysteate:2-oxoglutarate aminotransferase
   3-Sulfopyruvate-c0 + L-Glutamate → 2-Oxoglutarate + L-Cysteate-c0  (c 13)
   Genes: HLV40_RS15050

1466. 3-sulfino-L-alanine:2-oxoglutarate aminotransferase
   3-Sulfinoalanine-c0 + 2-Oxoglutarate → 3-Sulfinopyruvate-c0 + L-Glutamate  (c 13)
   Genes: HLV40_RS00235 or HLV40_RS03530 or HLV40_RS04555 or HLV40_RS04580 or HLV40_RS04620 or HLV40_RS05375 or HLV40_RS09930 or HLV40_RS10285 or HLV40_RS11035 or HLV40_RS11535 or HLV40_RS12360 or HLV40_RS14380

1467. 3-sulfino-L-alanine:2-oxoglutarate aminotransferase
   3-Sulfinopyruvate-c0 + L-Glutamate → 3-Sulfinoalanine-c0 + 2-Oxoglutarate  (c 13)
   Genes: HLV40_RS00235 or HLV40_RS03530 or HLV40_RS04555 or HLV40_RS04580 or HLV40_RS04620 or HLV40_RS05375 or HLV40_RS09930 or HLV40_RS10285 or HLV40_RS11035 or HLV40_RS11535 or HLV40_RS12360 or HLV40_RS14380

1468. 5-Hydroxy-L-tryptophan:2-oxoglutarate aminotransferase
   2-Oxoglutarate + 5-Hydroxy-L-tryptophan-c0 → 5-Hydroxyindolepyruvate-c0 + L-Glutamate  (c 13)
   Genes: HLV40_RS03030

1469. 5-Hydroxy-L-tryptophan:2-oxoglutarate aminotransferase
   5-Hydroxyindolepyruvate-c0 + L-Glutamate → 2-Oxoglutarate + 5-Hydroxy-L-tryptophan-c0  (c 13)
   Genes: HLV40_RS00235 or HLV40_RS03530 or HLV40_RS04580 or HLV40_RS05375 or HLV40_RS09930 or HLV40_RS10285 or HLV40_RS11035 or HLV40_RS11535 or HLV40_RS12360 or HLV40_RS14380

1470. (Gibberellin-1),2-oxoglutarate:oxygen oxidoreductase (2beta-hydroxylating)
   Gibberellin 1-c0 + 2-Oxoglutarate + O2 → Gibberellin A8-c0 + CO2 + Succinate  (c 13)
   Genes: HLV40_RS00445

1471. (gibberellin-1),2-oxoglutarate:oxygen oxidoreductase (2beta-hydroxylating)
   Gibberellin 20-c0 + 2-Oxoglutarate + O2 → Gibberellin A29-c0 + CO2 + Succinate  (c 13)
   Genes: HLV40_RS13125 or HLV40_RS14525

1472. L-3-amino-isobutanoate:2-oxoglutarate aminotransferase
   2-Oxoglutarate + L-3-Amino-isobutanoate → 3-Oxo-2-methylpropanoate-c0 + L-Glutamate  (c 13)
   Genes: HLV40_RS08605

1473. 3-Oxopropanoate:NAD+ oxidoreductase (decarboxylating, CoA-acetylating)
   3-Oxo-2-methylpropanoate-c0 + Coenzyme A + Nicotinamide adenine dinucleotide + H2O → H+ + Nicotinamide adenine dinucleotide - reduced + Propanoyl-CoA + Bicarbonate  (c 13)
   Genes: HLV40_RS05760

1474. Phosphoribosylaminoimidazole carboxylase
   5-amino-1-(5-phospho-D-ribosyl)imidazole + ATP + Bicarbonate → H+ + ADP + 5-phosphoribosyl-5-carboxyaminoimidazole + Phosphate  (c 13)
   Genes: HLV40_RS16430

1475. Phosphoribosylaminoimidazole carboxylase (mutase rxn)
   5-phosphoribosyl-5-carboxyaminoimidazole → 5-amino-1-(5-phospho-D-ribosyl)imidazole-4-carboxylate  (c 13)
   Genes: HLV40_RS03030

1476. Phosphoribosylaminoimidazole carboxylase (mutase rxn)
   5-amino-1-(5-phospho-D-ribosyl)imidazole-4-carboxylate → 5-phosphoribosyl-5-carboxyaminoimidazole  (c 13)
   Genes: HLV40_RS03030

1477. Phosphoribosylaminoimidazolesuccinocarboxamide synthase
   L-Aspartate + ATP + 5-amino-1-(5-phospho-D-ribosyl)imidazole-4-carboxylate → H+ + (S)-2-[5-Amino-1-(5-phospho-D-ribosyl)imidazole-4-carboxamido]succinate + ADP + Phosphate  (c 13)
   Genes: HLV40_RS05800 or HLV40_RS06760

1478. Adenylosuccinate lyase
   (S)-2-[5-Amino-1-(5-phospho-D-ribosyl)imidazole-4-carboxamido]succinate → 5-Amino-1-(5-Phospho-D-ribosyl)imidazole-4-carboxamide + Fumarate  (c 13)
   Genes: HLV40_RS11495

1479. Adenylosuccinate lyase
   5-Amino-1-(5-Phospho-D-ribosyl)imidazole-4-carboxamide + Fumarate → (S)-2-[5-Amino-1-(5-phospho-D-ribosyl)imidazole-4-carboxamido]succinate  (c 13)

1480. L-aspartate : fumarate oxidoreductase (deaminating)
   L-Aspartate + Fumarate → H+ + Succinate + Iminoaspartate  (c 13)
   Genes: HLV40_RS03395 or HLV40_RS07500 or HLV40_RS07945 and HLV40_RS07980 and HLV40_RS07985 and HLV40_RS07990

1481. Quinolinate synthase; glycerone phosphate:iminosuccinate alkyltransferase (cyclizing)
   Iminoaspartate + Dihydroxyacetone phosphate → Quinolinate + Phosphate + 2 H2O  (c 13)
   Genes: HLV40_RS16165

1482. Nicotinate-nucleotide diphosphorylase (carboxylating)
   2 H+ + 5-Phospho-alpha-D-ribose 1-diphosphate + Quinolinate → Diphosphate + Nicotinate D-ribonucleotide + CO2  (c 13)
   Genes: HLV40_RS12885

1483. Nicotinate-nucleotide adenylyltransferase
   H+ + Nicotinate D-ribonucleotide + ATP → Diphosphate + Deamino-NAD+  (c 13)
   Genes: HLV40_RS01990

1484. Deamino-NAD+ nucleotidohydrolase
   Deamino-NAD+ + H2O → 2 H+ + Nicotinate D-ribonucleotide + AMP  (c 13)
   Genes: HLV40_RS01500 or HLV40_RS04035 or HLV40_RS06530 or HLV40_RS13670 or HLV40_RS15020

1485. Nicotinate D-ribonucleotide phosphohydrolase
   Nicotinate D-ribonucleotide + H2O → Nicotinate D-ribonucleoside-c0 + Phosphate  (c 13)

1486. Nicotinate D-ribonucleoside:orthophosphate ribosyltransferase
   Nicotinate D-ribonucleoside-c0 + Phosphate → H+ + Alpha-D-Ribose 1-phosphate + Nicotinate  (c 13)
   Genes: HLV40_RS01830

1487. 5-fluorouridine:phosphate alpha-D-ribosyltransferase
   Alpha-D-Ribose 1-phosphate + 5-FU-c0 → 5-Fluorouridine-c0 + Phosphate  (c 13)
   Genes: HLV40_RS01830

1488. 5-fluorouridine:phosphate alpha-D-ribosyltransferase
   5-Fluorouridine-c0 + Phosphate → Alpha-D-Ribose 1-phosphate + 5-FU-c0  (c 13)
   Genes: HLV40_RS01830

1489. Purine-nucleoside phosphorylase (Guanosine)
   Alpha-D-Ribose 1-phosphate + Guanine → Guanosine + Phosphate  (c 13)
   Genes: HLV40_RS01820

1490. Purine-nucleoside phosphorylase (Guanosine)
   Guanosine + Phosphate → Alpha-D-Ribose 1-phosphate + Guanine  (c 13)
   Genes: HLV40_RS01820

1491. Purine-nucleoside phosphorylase (Inosine)
   Alpha-D-Ribose 1-phosphate + Hypoxanthine → Inosine + Phosphate  (c 13)
   Genes: HLV40_RS01820

1492. Purine-nucleoside phosphorylase (Inosine)
   Inosine + Phosphate → Alpha-D-Ribose 1-phosphate + Hypoxanthine  (c 13)
   Genes: HLV40_RS01820

1493. Uridine:phosphate alpha-D-ribosyltransferase
   Alpha-D-Ribose 1-phosphate + Uracil → Uridine + Phosphate  (c 13)
   Genes: HLV40_RS04520

1494. Uridine:phosphate alpha-D-ribosyltransferase
   Uridine + Phosphate → Alpha-D-Ribose 1-phosphate + Uracil  (c 13)
   Genes: HLV40_RS01225

1495. Cytidine:orthophosphate alpha-D-ribosyltransferase
   Alpha-D-Ribose 1-phosphate + Cytosine → Cytidine + Phosphate  (c 13)
   Genes: HLV40_RS11390 and HLV40_RS11395

1496. Cytidine deaminase
   H+ + Cytidine + H2O → Uridine + Ammonia  (c 13)
   Genes: HLV40_RS06545

1497. Uridine ribohydrolase
   Uridine + H2O → Uracil + beta-D-Ribofuranose-c0  (c 13)
   Genes: HLV40_RS10880

1498. Uracil phosphoribosyltransferase
   5-Phospho-alpha-D-ribose 1-diphosphate + Uracil → Diphosphate + UMP  (c 13)
   Genes: HLV40_RS12960

1499. Uridine ribohydrolase
   Uracil + beta-D-Ribofuranose-c0 → Uridine + H2O  (c 13)
   Genes: HLV40_RS10880

1500. Cytidine hydrolase
   Cytidine + H2O → D-Ribose + Cytosine  (c 13)
   Genes: HLV40_RS03470

1501. Cytosine deaminase
   H+ + Cytosine + H2O → Uracil + Ammonia  (c 13)
   Genes: HLV40_RS12375

1502. Cytidine-5'-monophosphate phosphoribohydrolase
   Alpha-D-Ribose 5-phosphate + Cytosine → CMP + H2O  (c 13)
   Genes: HLV40_RS02660

1503. Cytidine:orthophosphate alpha-D-ribosyltransferase
   Cytidine + Phosphate → Alpha-D-Ribose 1-phosphate + Cytosine  (c 13)
   Genes: HLV40_RS01820

1504. purine-nucleoside:phosphate ribosyltransferase
   Purine-c0 + Alpha-D-Ribose 1-phosphate → Nebularine-c0 + Phosphate  (c 13)
   Genes: HLV40_RS00010

1505. purine-nucleoside:phosphate ribosyltransferase
   Nebularine-c0 + Phosphate → Purine-c0 + Alpha-D-Ribose 1-phosphate  (c 13)
   Genes: HLV40_RS00010

1506. Hypoxanthine:oxygen oxidoreductase
   Hypoxanthine + O2 + H2O → Xanthine + Hydrogen peroxide  (c 13)
   Genes: HLV40_RS09435

1507. Xanthine:oxygen oxidoreductase
   Xanthine + O2 + H2O → Urate + Hydrogen peroxide  (c 13)
   Genes: HLV40_RS10780 or HLV40_RS16530

1508. Urate oxidase
   Urate + O2 + H2O → H+ + 5-Hydroxyisourate + Hydrogen peroxide  (c 13)
   Genes: HLV40_RS03655

1509. R06063_c
   5-Hydroxyisourate + H2O → H+ + (R)-Allantoin + CO2  (c 13)
   Genes: HLV40_RS02315

1510. (S)(+)-Allantoin racemase_c
   (R)-Allantoin → Allantoin  (c 13)
   Genes: HLV40_RS08905 and HLV40_RS10825

1511. (S)(+)-Allantoin racemase_c
   Allantoin → (R)-Allantoin  (c 13)
   Genes: HLV40_RS08905 and HLV40_RS10825

1512. allantoin racemase_c
   (R)-Allantoin → (S)(+)-Allantoin  (c 13)
   Genes: HLV40_RS16200

1513. allantoin racemase_c
   (S)(+)-Allantoin → (R)-Allantoin  (c 13)
   Genes: HLV40_RS05705

1514. 5-hydroxyisourate amidohydrolase_c
   5-Hydroxyisourate + H2O → H+ + 5-Hydroxy-2-oxo-4-ureido-2,5-dihydro-1H-imidazole-5-carboxylate  (c 13)
   Genes: HLV40_RS03415

1515. 5-Hydroxy-2-oxo-4-ureido-2,5-dihydro-1H-imidazole-5-carboxylate decarboxylase, spontaneous
   H+ + 5-Hydroxy-2-oxo-4-ureido-2,5-dihydro-1H-imidazole-5-carboxylate → CO2 + Allantoin  (c 13)

1516. R06605_c
   5-Hydroxy-2-oxo-4-ureido-2,5-dihydro-1H-imidazole-5-carboxylate → (R)-Allantoin + CO2  (c 13)
   Genes: HLV40_RS08905 and HLV40_RS10825

1517. RXN-6201.x_c
   H+ + 5-Hydroxy-2-oxo-4-ureido-2,5-dihydro-1H-imidazole-5-carboxylate → CO2 + (S)(+)-Allantoin  (c 13)
   Genes: HLV40_RS01115

1518. R06064_c
   5-Hydroxyisourate + H2O → H+ + CO2 + Allantoin  (c 13)
   Genes: HLV40_RS08905 and HLV40_RS10825

1519. tRNA-guanine:queuine tRNA-ribosyltransferase
   H+ + Guanine + tRNA queuine-c0 → Base Q-c0 + tRNA guanine-c0  (c 13)
   Genes: HLV40_RS07465

1520. tRNA-guanine:queuine tRNA-ribosyltransferase
   Base Q-c0 + tRNA guanine-c0 → H+ + Guanine + tRNA queuine-c0  (c 13)
   Genes: HLV40_RS07465

1521. 5-fluorouridine monophosphate:diphosphate phospho-alpha-D-ribosyl-transferase
   5-Phospho-alpha-D-ribose 1-diphosphate + 5-FU-c0 → Diphosphate + 5-Fluorouridine monophosphate-c0  (c 13)
   Genes: HLV40_RS15430 and HLV40_RS15435

1522. 5'-deoxy-5-fluorouridine:phosphate deoxy-alpha-D-ribosyltransferase
   5-FU-c0 + 5-Deoxyribose-1-phosphate-c0 → Doxifluridine-c0 + Phosphate  (c 13)
   Genes: HLV40_RS01830

1523. 5'-deoxy-5-fluorouridine:phosphate deoxy-alpha-D-ribosyltransferase
   Doxifluridine-c0 + Phosphate → 5-FU-c0 + 5-Deoxyribose-1-phosphate-c0  (c 13)
   Genes: HLV40_RS11030

1524. NAPRTase (rev)
   H+ + 5-Phospho-alpha-D-ribose 1-diphosphate + Nicotinate → Diphosphate + Nicotinate D-ribonucleotide  (c 13)
   Genes: HLV40_RS10735

1525. NAPRTase (rev)
   Diphosphate + Nicotinate D-ribonucleotide → H+ + 5-Phospho-alpha-D-ribose 1-diphosphate + Nicotinate  (c 13)
   Genes: HLV40_RS10735

1526. 1-(5-phospho-D-ribosyl)-ATP:diphosphate phospho-alpha-D-ribosyl-transferase
   5-Phospho-alpha-D-ribose 1-diphosphate + ATP → H+ + Diphosphate + Phosphoribosyl-ATP-c0  (c 13)
   Genes: HLV40_RS12115

1527. Phosphoribosyl-ATP pyrophosphohydrolase
   Phosphoribosyl-ATP-c0 + H2O → 2 H+ + Diphosphate + Phosphoribosyl-AMP-c0  (c 13)
   Genes: HLV40_RS06760

1528. 1-(5-phospho-D-ribosyl)-AMP 1,6-hydrolase
   Phosphoribosyl-AMP-c0 + H2O → 1-(5-Phosphoribosyl)-5-[(5-phosphoribosylamino)methylideneamino]imidazole-4-carboxamide  (c 13)
   Genes: HLV40_RS09230 or HLV40_RS14205

1529. 1-(5-phospho-D-ribosyl)-AMP 1,6-hydrolase
   1-(5-Phosphoribosyl)-5-[(5-phosphoribosylamino)methylideneamino]imidazole-4-carboxamide → Phosphoribosyl-AMP-c0 + H2O  (c 13)
   Genes: HLV40_RS09230 or HLV40_RS14205

1530. 1-(5'-Phosphoribosyl)-5-amino-4-imidazolecarboxamide:pyrophosphate phosphoribosyltransferase
   5-Phospho-alpha-D-ribose 1-diphosphate + 5-Amino-4-imidazolecarboxyamide-c0 → H+ + Diphosphate + 5-Amino-1-(5-Phospho-D-ribosyl)imidazole-4-carboxamide  (c 13)
   Genes: HLV40_RS12110

1531. nicotinic acid mononucleotide pyrophosphorylase
   5-Phospho-alpha-D-ribose 1-diphosphate + Nicotinate + ATP + H2O → H+ + Diphosphate + Nicotinate D-ribonucleotide + ADP + Phosphate  (c 13)
   Genes: HLV40_RS03910 or HLV40_RS06690 or HLV40_RS07445 or HLV40_RS09455

1532. 6-thioinosine 5'-monophosphate:diphosphate phospho-D-ribosyltransferase
   5-Phospho-alpha-D-ribose 1-diphosphate + Mercaptopurine-c0 → Diphosphate + 6-Thioinosine 5'-monophosphate-c0  (c 13)

1533. 6-thioinosine 5'-monophosphate:NAD+ oxidoreductase
   6-Thioinosine 5'-monophosphate-c0 + Nicotinamide adenine dinucleotide + H2O → H+ + Nicotinamide adenine dinucleotide - reduced + 6-Thioxanthine 5'-monophosphate-c0  (c 13)
   Genes: HLV40_RS00320 or HLV40_RS09575

1534. 6-thioxanthine 5'-monophosphate:L-glutamine amido-ligase (AMP-forming)
   ATP + L-Glutamine + 6-Thioxanthine 5'-monophosphate-c0 + H2O → 3 H+ + Diphosphate + 6-Thioguanosine monophosphate-c0 + AMP + L-Glutamate  (c 13)

1535. 6-thioguanosine monophosphate:diphosphate phospho-D-ribosyltransferase
   Diphosphate + 6-Thioguanosine monophosphate-c0 → 5-Phospho-alpha-D-ribose 1-diphosphate + Thioguanine-c0  (c 13)
   Genes: HLV40_RS02675

1536. 6-methylthiopurine 5'-monophosphate ribonucleotide:diphosphate phospho-D-ribosyltransferase
   5-Phospho-alpha-D-ribose 1-diphosphate + 6-Methylmercaptopurine-c0 → Diphosphate + 6-Methylthioinosine-5'-monophosphate-c0  (c 13)
   Genes: HLV40_RS06455

1537. 6-thioguanosine monophosphate:diphosphate phospho-D-ribosyltransferase
   5-Phospho-alpha-D-ribose 1-diphosphate + Thioguanine-c0 → Diphosphate + 6-Thioguanosine monophosphate-c0  (c 13)
   Genes: HLV40_RS02675

1538. adenine phosphoribosyltransferase
   5-Phospho-alpha-D-ribose 1-diphosphate + C04051-c0 → H+ + Diphosphate + 5-Amino-1-(5-Phospho-D-ribosyl)imidazole-4-carboxamide  (c 13)
   Genes: HLV40_RS01575 or HLV40_RS02505 or HLV40_RS03120 or HLV40_RS03140 or HLV40_RS03355 or HLV40_RS03510 or HLV40_RS03515 or HLV40_RS08195 or HLV40_RS10610 or HLV40_RS13560 or HLV40_RS15560

1539. L-Glutamate:NADP+ oxidoreductase (deaminating)
   Nicotinamide adenine dinucleotide phosphate + L-Glutamate + H2O → H+ + 2-Oxoglutarate + Ammonia + Nicotinamide adenine dinucleotide phosphate - reduced  (c 13)
   Genes: HLV40_RS02935

1540. (gibberellin-1),2-oxoglutarate:oxygen oxidoreductase (2beta-hydroxylating)
   Gibberellin A9-c0 + 2-Oxoglutarate + O2 → Gibberellin A51-c0 + CO2 + Succinate  (c 13)
   Genes: HLV40_RS02200 and HLV40_RS12235 and HLV40_RS15525

1541. (gibberellin-1),2-oxoglutarate:oxygen oxidoreductase (2beta-hydroxylating)
   Gibberellin A4-c0 + 2-Oxoglutarate + O2 → Gibberellin A34-c0 + CO2 + Succinate  (c 13)
   Genes: HLV40_RS00235 or HLV40_RS03530 or HLV40_RS04555 or HLV40_RS04580 or HLV40_RS05375 or HLV40_RS09930 or HLV40_RS10285 or HLV40_RS10705 or HLV40_RS11035 or HLV40_RS11535 or HLV40_RS12360 or HLV40_RS14380 or HLV40_RS15635

1542. menaquinone biosynthesis protein-related
   H+ + 2-Oxoglutarate + Isochorismate-c0 → CO2 + Pyruvate + SHCHC-c0  (c 13)
   Genes: HLV40_RS04430 or HLV40_RS04550

1543. L-arogenate:2-oxoglutarate aminotransferase
   2-Oxoglutarate + L-Arogenate → Prephenate + L-Glutamate  (c 13)
   Genes: HLV40_RS13635

1544. Prephenate dehydrogenase
   Prephenate + Nicotinamide adenine dinucleotide → Nicotinamide adenine dinucleotide - reduced + CO2 + 3-(4-Hydroxyphenyl)pyruvate  (c 13)
   Genes: HLV40_RS00680

1545. Prephenate dehydratase
   H+ + Prephenate → CO2 + Phenylpyruvate + H2O  (c 13)
   Genes: HLV40_RS10705

1546. Prephenate:NADP+ oxidoreductase(decarboxylating)_c
   Nicotinamide adenine dinucleotide phosphate + Prephenate → CO2 + 3-(4-Hydroxyphenyl)pyruvate + Nicotinamide adenine dinucleotide phosphate - reduced  (c 13)
   Genes: HLV40_RS03175

1547. L-arogenate:2-oxoglutarate aminotransferase
   L-Aspartate + Prephenate → Oxaloacetate + L-Arogenate  (c 13)
   Genes: HLV40_RS10880

1548. (S)-Malate:(acceptor) oxidoreductase_c
   Flavin adenine dinucleotide reduced + Oxaloacetate → H+ + FAD-c0 + L-Malate  (c 13)
   Genes: HLV40_RS05370 and HLV40_RS01860 and HLV40_RS14195 and HLV40_RS09935 and HLV40_RS06205 and HLV40_RS01745

1549. (S)-Malate:(acceptor) oxidoreductase_c
   H+ + FAD-c0 + L-Malate → Flavin adenine dinucleotide reduced + Oxaloacetate  (c 13)
   Genes: HLV40_RS02000

1550. sn-Glycerol-3-phosphate:(acceptor) 2-oxidoreductase_c
   H+ + FAD-c0 + Glycerol 3-phosphate → Flavin adenine dinucleotide reduced + Dihydroxyacetone phosphate  (c 13)
   Genes: HLV40_RS15605

1551. Triose-phosphate isomerase
   Dihydroxyacetone phosphate → Glyceraldehyde 3-phosphate  (c 13)
   Genes: HLV40_RS09695 or HLV40_RS09325 or HLV40_RS13595 or (HLV40_RS09695 and HLV40_RS13595) or (HLV40_RS09695 and HLV40_RS14535)

1552. Fructose-bisphosphate aldolase
   Glyceraldehyde 3-phosphate + Dihydroxyacetone phosphate → D-Fructose 1,6-bisphosphate  (c 13)
   Genes: HLV40_RS04495

1553. D-Fructose-1,6-bisphosphate 1-phosphohydrolase
   D-Fructose 1,6-bisphosphate + H2O → D-Fructose 6-phosphate + Phosphate  (c 13)
   Genes: HLV40_RS03655

1554. UTP:D-fructose-6-phosphate 1-phosphotransferase EC:2.7.1.11
   UTP + D-Fructose 6-phosphate → H+ + UDP + D-Fructose 1,6-bisphosphate  (c 13)

1555. D-fructose-1,6-bisphosphate D-glyceraldehyde-3-phosphate-lyase (glycerone-phosphate-forming)
   D-Fructose 1,6-bisphosphate → Glyceraldehyde3-phosphate-c0 + Dihydroxyacetone phosphate  (c 13)
   Genes: HLV40_RS00440

1556. D-glyceraldehyde-3-phosphate aldose-ketose-isomerase
   Glyceraldehyde3-phosphate-c0 → Dihydroxyacetone phosphate  (c 13)
   Genes: HLV40_RS03525 or HLV40_RS14390